One subsystem of 87883.148 (emmamglass/ProbioticsAndWomensHealth), a genome-scale metabolic model of Burkholderia multivorans: 18 reactions and 38 genes.
The model file names no subsystems; reactions are grouped by the subsystem or pathway that their identifiers have in BiGG, VMH, KEGG or MetaCyc, so a group may be only a fragment of its pathway.
Identifiers like bmul:NP80_2718 are KEGG genes, often of other species, which seem to stand in for this genome's matching genes.

- 5-Hydroxy-N-formylkynurenine + H2O <=> 5-Hydroxykynurenine + Formate + H+ in the cytosol. Aryl-formylamine amidohydrolase (EC 3.5.1.9), encoded by bmul:NP80_2718.
- N-Formylkynurenine + H2O <=> L-Kynurenine + Formate + H+ in the cytosol. Arylformamidase (EC 3.5.1.9), encoded by bmul:NP80_2718.
- Formylanthranilate + H2O <=> Formate + H+ + Anthranilate in the cytosol. N-Formylanthranilate amidohydrolase (EC 3.5.1.9), encoded by bmul:NP80_2718.
- L-Kynurenine + H2O => L-Alanine + H+ + Anthranilate in the cytosol. L-Kynurenine hydrolase (EC 3.7.1.3), encoded by bmul:NP80_2719.
- 5-Hydroxyindoleacetaldehyde + H2O + NAD <=> 5-Hydroxyindoleacetate + NADH + 2 H+ in the cytosol. 5-Hydroxyindoleacetaldehyde:NAD+ oxidoreductase (EC 1.2.1.3), encoded by bch:Bcen2424_5270 or bmul:NP80_3734 or sld:T261_0279 or bmul:NP80_2564 or bmj:BMULJ_01737 or bcai:K788_0005291 or cnc:CNE_BB1p05400 or bxe:Bxe_A0172 or bmul:NP80_5283 or bmul:NP80_5221.
- Indoleacetaldehyde + H2O + NAD <=> Indoleacetate + NADH + 2 H+ in the cytosol. Indole-3-acetaldehyde:NAD+ oxidoreductase (EC 1.2.1.3), encoded by bch:Bcen2424_5270 or bmul:NP80_3734 or sld:T261_0279 or bmul:NP80_2564 or bmj:BMULJ_01737 or bcai:K788_0005291 or cnc:CNE_BB1p05400 or bxe:Bxe_A0172 or bmul:NP80_5283 or bmul:NP80_5221.
- 3-Indoleacetonitrile + 2 H2O <=> NH3 + Indoleacetate in the cytosol. 3-Indoleacetonitrile aminohydrolase (EC 3.5.5.1), encoded by dar:Daro_3329 or bcn:Bcen_0220.
- 3-Hydroxy-L-kynurenine + H2O => 3-Hydroxyanthranilate + L-Alanine + H+ in the cytosol. 3-Hydroxy-L-kynurenine hydrolase (EC 3.7.1.3), encoded by bmul:NP80_2719.
- 4 O2 + 2 3-Hydroxyanthranilate => 2 O2- + Cinnavalininate + 2 H2O2 + 2 H+ in the cytosol. Hydorogen-peroxide:hydrogen-peroxide oxidoreductase (EC 1.11.1.21, 1.11.1.6), encoded by bmul:NP80_1409 or bmul:NP80_146 or rsa:RSal33209_0845 or hda:BB347_06100 or bmul:NP80_758.
- O2 + 3-Hydroxyanthranilate => 2-Amino-3-carboxymuconate semialdehyde in the cytosol. 3-Hydroxyanthranilate:oxygen 3,4-oxidoreductase (decyclizing) (EC 1.13.11.6), encoded by bmul:NP80_3864.
- 2-Amino-3-carboxymuconate semialdehyde + H+ => 2-Aminomuconate semialdehyde + CO2 in the cytosol. 2-Amino-3-carboxymuconate semialdehyde carboxy-lyase (EC 4.1.1.45), encoded by gtn:GTNG_3156 or bmul:NP80_3865.
- 2-Aminomuconate semialdehyde + H2O + NAD <=> NADH + 2 H+ + o-Aminomuconate in the cytosol. 2-Aminomuconate semialdehyde:NAD+ 6-oxidoreductase (EC 1.2.1.32), encoded by bmul:NP80_3862.
- o-Aminomuconate + H2O => NH3 + 4-Oxalocrotonate in the cytosol. 2-Aminomuconate Aminohydrolase (EC 3.5.99.5), encoded by ctm:Cabther_A0369 or bmul:NP80_3863 or reu:Reut_B5501 or pig:EGT29_23055 or sufl:FIL70_14010.
- O2 + L-Tryptophan => N-Formylkynurenine in the cytosol. L-tryptophan:oxygen 2,3-oxidoreductase (decyclizing) (EC 1.13.11.11, 1.13.11.52), encoded by bmu:Bmul_0718.
- H2O + N-Formylkynurenine => L-Alanine + H+ + Formylanthranilate in the cytosol. Formylkynurenine hydrolase (EC 3.7.1.3), encoded by bmul:NP80_2719.
- Indole-3-acetamide + H2O => NH3 + Indoleacetate in the cytosol. Indole Acetamide Hydrolase (EC 3.5.1.4), encoded by vei:Veis_0353 or lagg:B0E33_10030 or bmul:NP80_316 or mvq:MYVA_1393 or bmul:NP80_3637 or bmul:NP80_4606 or yin:CH53_3717.
- NAD + CoA + 2-Oxoadipate <=> NADH + CO2 + Glutaryl-CoA in the cytosol. 2-Oxoadipate Dehydrogenase Complex (EC 1.2.4.2, 1.8.1.4, 2.3.1.61), encoded by bmk:DM80_151.
- Serotonin + Acetyl-CoA => N-Acetylserotonin + CoA + H+ in the cytosol. Acetyl-CoA:aralkylamine N-acetyltransferase (EC 2.3.1.87), encoded by mpl:Mpal_2108.

Genes: bmul:NP80_2718, bch:Bcen2424_5270, bmul:NP80_3734, sld:T261_0279, bmul:NP80_2564, bmj:BMULJ_01737, bcai:K788_0005291, cnc:CNE_BB1p05400, bxe:Bxe_A0172, bmul:NP80_5283, bmul:NP80_5221, bmul:NP80_2719, ctm:Cabther_A0369, bmul:NP80_3863, reu:Reut_B5501, pig:EGT29_23055, sufl:FIL70_14010, bmu:Bmul_0718, gtn:GTNG_3156, bmul:NP80_3865, dar:Daro_3329, bcn:Bcen_0220, bmul:NP80_1409, bmul:NP80_146, rsa:RSal33209_0845, hda:BB347_06100, bmul:NP80_758, vei:Veis_0353, lagg:B0E33_10030, bmul:NP80_316, mvq:MYVA_1393, bmul:NP80_3637, bmul:NP80_4606, yin:CH53_3717, bmk:DM80_151, bmul:NP80_3862, mpl:Mpal_2108, bmul:NP80_3864

Subsystem: Tryptophan metabolism